Valine, leucine and isoleucine biosynthesis in an organism or community that the file does not name
Subsystem of Actinomycetota (hariszaf/metabolic_toy_model), a genome-scale metabolic model of an organism or community that the file does not name. It holds 11 reactions and 9 genes.
The model file names no subsystems; reactions are grouped by the subsystem or pathway that their identifiers have in BiGG, VMH, KEGG or MetaCyc, so a group may be only a fragment of its pathway.

reaction | equation | compartment | EC | gene rule | PMID
rxn03435_c0: (R)-2,3-Dihydroxy-3-methylpentanoate:NADP+ oxidoreductase (isomerizing) | NADP + 2,3-Dihydroxy-3-methylvalerate ⇌ NADPH + H+ + (R)-3-Hydroxy-3-methyl-2-oxopentanoate | cytosol | 1.1.1.86 | ENSB:F0mECWqtcGmjCdV | -
rxn00904_c0: L-Valine:pyruvate aminotransferase | Pyruvate + L-Valine ⇌ L-Alanine + 3-Methyl-2-oxobutanoate | cytosol | 2.6.1.66 | ENSB:dl3DYAxQ-KvDnW2 | -
rxn00902_c0: acetyl-CoA:3-methyl-2-oxobutanoate C-acetyltransferase (thioester-hydrolysing, carboxymethyl-forming) | H2O + Acetyl-CoA + 3-Methyl-2-oxobutanoate → CoA + H+ + 2-Isopropylmalate | cytosol | 2.3.3.13, 4.1.3.12 | ENSB:HQcQlhNg5w1XvIU | -
rxn02789_c0: 2-Isopropylmalate hydro-lyase | 2-Isopropylmalate ⇌ H2O + 2-Isopropylmaleate | cytosol | 4.2.1.33 | ENSB:OokdXWtjdiRbKI- or (ENSB:OokdXWtjdiRbKI- and ENSB:KIC1FGnXhFe9bgz) or ENSB:KIC1FGnXhFe9bgz | -
rxn02811_c0: 3-Isopropylmalate hydro-lyase | 3-Isopropylmalate ⇌ H2O + 2-Isopropylmaleate | cytosol | 4.2.1.33 | ENSB:OokdXWtjdiRbKI- or (ENSB:OokdXWtjdiRbKI- and ENSB:KIC1FGnXhFe9bgz) or ENSB:KIC1FGnXhFe9bgz | -
rxn03062_c0: 3-Isopropylmalate:NAD+ oxidoreductase | NAD + 3-Isopropylmalate ⇌ NADH + H+ + 2-isopropyl-3-oxosuccinate | cytosol | 1.1.1.85 | ENSB:6XieXg6d8CeN4BI | -
rxn01208_c0: 2-Oxo-4-methyl-3-carboxypentanoate decarboxylation | H+ + 2-isopropyl-3-oxosuccinate → CO2 + 4MOP | cytosol | - | - | -
rxn03437_c0: (R)-2,3-Dihydroxy-3-methylpentanoate hydro-lyase | 2,3-Dihydroxy-3-methylvalerate → H2O + 3MOP | cytosol | 4.2.1.9 | ENSB:tS2VP-tncPNFXdN | -
rxn00735_c0: (2R,3S)-3-methylmalate:NAD+ oxidoreductase | NADH + CO2 + 2-Oxobutyrate ⇌ NAD + D-erythro-3-Methylmalate | cytosol | 1.1.1.85 | ENSB:6XieXg6d8CeN4BI | -
rxn03068_c0: (R)-2,3-Dihydroxy-3-methylbutanoate:NADP+ oxidoreductase (isomerizing) | NADP + 2,3-Dihydroxy-isovalerate ⇌ NADPH + H+ + 2-Oxo-3-hydroxyisovalerate | cytosol | 1.1.1.86 | ENSB:F0mECWqtcGmjCdV | -
rxn08043_c0: pyruvate:2-oxobutanoate acetaldehydetransferase (decarboxylating) | Pyruvate + H+ + 2-Oxobutyrate → CO2 + 2-Aceto-2-hydroxybutanoate | cytosol | 2.2.1.6 | ENSB:nnoR5F1ikY48Yh_ or ENSB:Q6wrLN-s07PY3KX | -